AGORA2 Acinetobacter calcoaceticus TG19585: Terpenoid backbone biosynthesis
Organism: Acinetobacter calcoaceticus TG19585
17 reactions and 15 genes.

reaction | equation | compartment | EC | gene rule | PMID
1-deoxy-D-xylulose 5-phosphate synthase | Glyceraldehyde 3-phosphate + H+ + Pyruvate -> CO2 + 1-deoxy-D-xylulose 5-phosphate | cytosol | 4.1.3.37 | 1221293.3.1494.peg | -
1-deoxy-D-xylulose reductoisomerase, reversible | 1-deoxy-D-xylulose 5-phosphate + H+ + NADPH <-> 2-C-methyl-D-erythritol 4-phosphate + NADP+ | cytosol | 1.1.1.267 | B789_RS0104880 or WP_003652181.1 | -
2-C-methyl-D-erythritol 4-phosphate cytidylyltransferase | 2-C-methyl-D-erythritol 4-phosphate + CTP + H+ -> 4-(cytidine 5-diphospho)-2-C-methyl-D-erythritol + Diphosphate | cytosol | 2.7.7.60 | B789_RS0105330 or WP_017388265.1 | -
4-(cytidine 5-diphospho)-2-C-methyl-D-erythritol kinase | 4-(cytidine 5-diphospho)-2-C-methyl-D-erythritol + ATP -> 2-phospho-4-(cytidine 5-diphospho)-2-C-methyl-D-erythritol + ADP + H+ | cytosol | 2.7.1.148 | B789_RS0110230 | -
2-C-methyl-D-erythritol 2,4-cyclodiphosphate synthase | 2-phospho-4-(cytidine 5-diphospho)-2-C-methyl-D-erythritol -> 2-C-methyl-D-erythritol 2,4-cyclodiphosphate + CMP | cytosol | 4.6.1.12 | (WP_004643119.1 or B789_RS0104825) or WP_017389525.1 | -
2C-methyl-D-erythritol 2,4 cyclodiphosphate dehydratase | 2-C-methyl-D-erythritol 2,4-cyclodiphosphate + NADH -> 1-hydroxy-2-methyl-2-(E)-butenyl 4-diphosphate + H2O + NAD+ | cytosol | 1.17.7.1 | B789_RS0106605 | -
1-hydroxy-2-methyl-2-(E)-butenyl 4-diphosphate reductase (dmpp) | 1-hydroxy-2-methyl-2-(E)-butenyl 4-diphosphate + H+ + NADH -> Dimethylallyl diphosphate + H2O + NAD+ | cytosol | 1.17.1.2 | ispH [WP_003653781.1] or B789_RS0108115 | -
Dimethylallyl-diphosphate:aspulvinone-E dimethylallyltransferase | Aspulvinone E + 2 Dimethylallyl diphosphate <-> Aspulvinone H + 2 Diphosphate | cytosol | - | B789_RS0102725 | -
4-hydroxy-3-methylbut-2-enyl diphosphate reductase (NADP), reversible | 1-hydroxy-2-methyl-2-(E)-butenyl 4-diphosphate + H+ + NADPH <-> Dimethylallyl diphosphate + H2O + NADP+ | cytosol | 1.17.1.2 | ispH [WP_003653781.1] or B789_RS0108115 | -
dimethylallyl-diphosphate:leachianone-G 2-dimethylallyltransferase | Dimethylallyl diphosphate + Leachianone G <-> Diphosphate + Sophoraflavanone G | cytosol | - | B789_RS0104095 | -
1-hydroxy-2-methyl-2-(E)-butenyl 4-diphosphate reductase (ipdp) | 1-hydroxy-2-methyl-2-(E)-butenyl 4-diphosphate + H+ + NADH -> H2O + Isopentenyl diphosphate + NAD+ | cytosol | 1.17.1.2 | ispH [WP_003653781.1] or B789_RS0108115 | -
all-trans-Heptaprenyltransferase | all-trans-Heptaprenyl diphosphate + Isopentenyl diphosphate -> all-trans-Octaprenyl diphosphate + Diphosphate | cytosol | 2.5.1.90 | - | -
trans-hexaprenyltranstransferase | all-trans-Hexaprenyl diphosphate + Isopentenyl diphosphate -> all-trans-Heptaprenyl diphosphate + Diphosphate | cytosol | 2.5.1.30 | - | -
Hexaprenyl-pyrophosphate-synthase | Farnesyl diphosphate + 3 Isopentenyl diphosphate -> all-trans-Hexaprenyl diphosphate + 3 Diphosphate | cytosol | 2.5.1.83 | - | -
isopentenyl-diphosphateNAD(P)+ oxidoreductase | 1-hydroxy-2-methyl-2-(E)-butenyl 4-diphosphate + H+ + NADPH -> H2O + Isopentenyl diphosphate + NADP+ | cytosol | 1.17.1.2 | B789_RS0108115 or ispH [WP_003653781.1] | -
S-prenyl-L-cysteine:oxygen oxidoreductase | H2O + O2 + Prenyl-L-cysteine -> L-cysteine + Hydrogen peroxide + Prenal | cytosol | - | WP_003654802.1 | -
solanesyl-diphosphate:4-hydroxybenzoate nonaprenyltransferase | 4-hydroxybenzoate + all-trans-Nonaprenyl diphosphate; solanesyl diphosphate <-> Nonaprenyl-4-hydroxybenzoate + Diphosphate | cytosol | - | B789_RS0102725 | -